One subsystem of AGORA2 Parabacteroides sp D25, a genome-scale metabolic model of Parabacteroides sp D25, version 2.01: 14 reactions and 12 genes.
Reactions are grouped by the subsystem they have in other AGORA2 strains.

1. ATP phosphoribosyltransferase, EC 2.4.2.17
   ATP + 5-Phospho-alpha-D-ribose 1-diphosphate => Diphosphate + 1-(5-Phosphoribosyl)-ATP  (cytoplasm)
   Genes: HMPREF0999_RS02935

2. phosphoribosyl-ATP pyrophosphatase, EC 3.6.1.31
   Water + 1-(5-Phosphoribosyl)-ATP => proton + Diphosphate + 1-(5-Phosphoribosyl)-AMP  (cytoplasm)
   Genes: HMPREF0999_RS09105 and HMPREF0999_RS09105

3. phosphoribosyl-AMP cyclohydrolase, EC 3.5.4.19
   Water + 1-(5-Phosphoribosyl)-AMP => 1-(5-Phosphoribosyl)-5-[(5-phosphoribosylamino)methylideneamino]imidazole-4-carboxamide  (cytoplasm)
   Genes: HMPREF0999_RS09105 and HMPREF0999_RS09105

4. 1-(5-phosphoribosyl)-5-[(5-phosphoribosylamino)methylideneamino)imidazole-4-carboxamide isomerase, EC 5.3.1.16
   1-(5-Phosphoribosyl)-5-[(5-phosphoribosylamino)methylideneamino]imidazole-4-carboxamide <=> 5-[(5-phospho-1-deoxyribulos-1-ylamino)methylideneamino]-1-(5-phosphoribosyl)imidazole-4-carboxamide  (cytoplasm)
   Genes: HMPREF0999_RS09115

5. Imidazole-glycerol-3-phosphate synthase, EC 2.4.2.-
   L-glutamine + 5-[(5-phospho-1-deoxyribulos-1-ylamino)methylideneamino]-1-(5-phosphoribosyl)imidazole-4-carboxamide => 5-Amino-1-(5-Phospho-D-ribosyl)imidazole-4-carboxamide + D-erythro-1-(Imidazol-4-yl)glycerol 3-phosphate + L-glutamate + proton  (cytoplasm)
   Genes: HMPREF0999_RS09110 and HMPREF0999_RS09120

6. imidazoleglycerol-phosphate dehydratase, EC 4.2.1.19
   D-erythro-1-(Imidazol-4-yl)glycerol 3-phosphate => Water + 3-(Imidazol-4-yl)-2-oxopropyl phosphate  (cytoplasm)
   Genes: HMPREF0999_RS02950

7. Histidinol-phosphate aminotransferase (EC 2.6.1.9)
   2-Oxoglutarate + L-Histidinol phosphate <=> L-glutamate + 3-(Imidazol-4-yl)-2-oxopropyl phosphate  (cytoplasm)
   Genes: HMPREF0999_RS02945 and unknown gene

8. histidinol-phosphatase, EC 3.1.3.15
   Water + L-Histidinol phosphate => L-Histidinol + hydrogenphosphate  (cytoplasm)
   Genes: HMPREF0999_RS02950

9. L-histidinol:NAD+ oxidoreductase
   L-Histidinol + Nicotinamide adenine dinucleotide <=> proton + L-Histidinal + Nicotinamide adenine dinucleotide - reduced  (cytoplasm)
   Genes: HMPREF0999_RS02940

10. L-histidinal:NAD+ oxidoreductase
   Water + L-Histidinal + Nicotinamide adenine dinucleotide => 2 proton + L-histidine + Nicotinamide adenine dinucleotide - reduced  (cytoplasm)
   Genes: HMPREF0999_RS02940

11. Histidase, EC 4.3.1.3
   L-histidine => Ammonium + Urocanate  (cytoplasm)
   Genes: HMPREF0999_RS13965

12. Urocanase, EC 4.2.1.49
   Water + Urocanate => 4-Imidazolone-5-propanoate  (cytoplasm)
   Genes: HMPREF0999_RS13985

13. Imidazolonepropionase, EC 3.5.2.7
   4-Imidazolone-5-propanoate + Water => N-Formimidoyl-L-glutamate + proton  (cytoplasm)
   Genes: HMPREF0999_RS13975

14. Imidazole Acetaldeyde Dehydrogenase, EC 1.2.1.3
   Water + imidazole-4-acetaldehyde + Nicotinamide adenine dinucleotide => 2 proton + imidazol-4-ylacetate + Nicotinamide adenine dinucleotide - reduced  (cytoplasm)
   Genes: HMPREF0999_RS03430

Genes: HMPREF0999_RS02935, HMPREF0999_RS13965, HMPREF0999_RS02940, HMPREF0999_RS02950, HMPREF0999_RS02945, HMPREF0999_RS09110, HMPREF0999_RS09120, HMPREF0999_RS03430, HMPREF0999_RS13975, HMPREF0999_RS09105, HMPREF0999_RS09115, HMPREF0999_RS13985

Subsystem: Histidine metabolism